Inositol phosphate metabolism in Homo sapiens
Subsystem of blankName (saracardoso/Metabolic_Models), a genome-scale metabolic model of Homo sapiens. It holds 87 reactions and 108 genes.

reaction | equation | compartment | EC | gene rule | PMID
MAR07654 | 5-pp-inspP5 + H2O -> H+ + myo-inositol-hexakisphosphate + Pi | nucleus | 2.7.4.21 | IP6K2 or PPIP5K2 or IP6K3 or PPIP5K1 or IP6K1 | - Closed in the default model.
MAR08800 | 1D-myo-inositol-1,3,4,6-tetrakisphosphate + ATP -> 1D-myo-inositol-1,3,4,5,6-pentakisphosphate + ADP + H+ | nucleus | 2.7.1.151 | IPMK | -
MAR08836 | 1D-myo-inositol-bisdiphosphate-tetrakisphosphate + 2 H2O -> 1D-myo-inositol-1,3,4,5,6-pentakisphosphate + H+ + Pi + PPi | nucleus | 2.7.4.21 | IP6K2 or PPIP5K2 or IP6K3 or PPIP5K1 or IP6K1 | - Closed in the default model.
MAR00663 | H2O + PI pool -> 1,2-diacylglycerol-LD-PI pool + H+ + inositol-1-phosphate | cytosol | 3.1.4.11 | PLCB4 or PLCH1 or PLCD4 or PLCL1 or PLCG1 or PLCB2 or PLCE1 or PLCZ1 or PLCH2 or PLCB3 or PLCL2 or PLCD3 or PLCB1 or PLCD1 or PLCG2 or PLCXD2 | 11509606, 7356635 Closed in the default model.
MAR04308 | inositol-1-phosphate -> glucose-6-phosphate | cytosol | 5.5.1.4 | ISYNA1 | 12941308
MAR06572 | glucose-6-phosphate -> 1D-myo-inositol-3-phosphate | cytosol | 5.5.1.4 | ISYNA1 | -
MAR06571 | 1D-myo-inositol-3-phosphate + H2O -> inositol + Pi | cytosol | 3.1.3.25 | BPNT2 or IMPA1 or IMPA2 | -
MAR06539 | inositol + O2 -> glucuronate + H+ + H2O | cytosol | 1.13.99.1 | MIOX | 15504367, 2226462, 6822903 Closed in the default model.
MAR06540 | H2O + inositol-1-phosphate -> inositol + Pi | cytosol | 3.1.3.25 | BPNT2 or IMPA1 or IMPA2 | 1319157, 2829849, 2906139, 2999094
MAR06542 | ATP + PI pool -> 1-phosphatidyl-1D-myo-inositol-3-phosphate + ADP + H+ | cytosol | 2.7.1.137 | PIK3C3 | -
MAR06543 | 1-phosphatidyl-1D-myo-inositol-3-phosphate + H2O -> PI pool + Pi | cytosol | 3.1.3.64 | MTMR12 or MTM1 | 7556092
MAR06546 | ATP + PI pool -> 1-phosphatidyl-1D-myo-inositol-4-phosphate + ADP + H+ | cytosol | 2.7.1.67 | PI4K2B or PI4KB or PI4K2A or PI4KA | 7556092
MAR06547 | 1-phosphatidyl-1D-myo-inositol-4-phosphate + H2O -> PI pool + Pi | cytosol | 3.1.3.- | MTMR7 or PHPT1 or MTMR1 or MTMR2 or MTMR8 or TNS2 or NT5DC3 or FIG4 or PLPPR5 or NT5C or SGPP1 or CTDSPL2 or PTPRQ or MTMR6 or DUSP11 or PTPDC1 or PLPP7 or SGPP2 or MTMR14 or INPPL1 or PMPCA or INPP5F or NT5M or PLPP6 or SACM1L or MDP1 | 7556092 Closed in the default model.
MAR06579 | ATP + PI pool -> 1-phosphatidyl-1D-myo-inositol-5-phosphate + ADP + H+ | cytosol | 2.7.1.68 | PIP5K1B or PIP5K1A or PIP5KL1 or PIP5K1C | 9211928, 10231032, 11493657, 10358929
MAR06554 | 1-phosphatidyl-1D-myo-inositol-5-phosphate + ATP -> ADP + H+ + phosphatidylinositol-4,5-bisphosphate | cytosol | 2.7.1.149 | PIP4K2A or PIP4K2C or PIP4K2B | 9356448, 7567999, 11756679, 9295334, 7567999, 11756679, 9356448, 7556092
MAR06552 | H2O + phosphatidylinositol-4,5-bisphosphate -> 1-phosphatidyl-1D-myo-inositol-4-phosphate + Pi | cytosol | 3.1.3.36 | SYNJ2 or OCRL or INPP5E or SYNJ1 or INPP5B | -
MAR06548 | 1-phosphatidyl-1D-myo-inositol-4-phosphate + ATP -> 1-phosphatidyl-1D-myo-inositol-3,4-bisphosphate + ADP + H+ | cytosol | 2.7.1.154 | (PIK3C2A and PIK3C2B) or PIK3C2G or PIK3R5 | -
MAR06549 | 1-phosphatidyl-1D-myo-inositol-3,4-bisphosphate + H2O -> 1-phosphatidyl-1D-myo-inositol-3-phosphate + Pi | cytosol | 3.1.3.66 | INPP4A or INPP4B | -
MAR06544 | 1-phosphatidyl-1D-myo-inositol-3-phosphate + ATP -> 1-phosphatidyl-myo-inositol-3,5-bisphosphate + ADP + H+ | cytosol | 2.7.1.150 | PIKFYVE | 9211928, 10231032, 11493657, 10358929
MAR06545 | 1-phosphatidyl-myo-inositol-3,5-bisphosphate + H2O -> 1-phosphatidyl-1D-myo-inositol-3-phosphate + Pi | cytosol | 3.1.3.- | MTMR7 or PHPT1 or MTMR1 or MTMR2 or MTMR8 or TNS2 or NT5DC3 or FIG4 or PLPPR5 or NT5C or SGPP1 or CTDSPL2 or PTPRQ or MTMR6 or DUSP11 or PTPDC1 or PLPP7 or SGPP2 or MTMR14 or INPPL1 or PMPCA or INPP5F or ASB12 or NT5M or PLPP6 or SACM1L or MDP1 | -
MAR08813 | 1-phosphatidyl-1D-myo-inositol-3-phosphate + ATP -> 1-phosphatidyl-1D-myo-inositol-3,4-bisphosphate + ADP + H+ | cytosol | 2.7.1.68 | PIP5K1B or PIP5K1A or PIP5KL1 or PIP5K1C | - Closed in the default model.
MAR06550 | 1-phosphatidyl-1D-myo-inositol-3,4-bisphosphate + H2O -> 1-phosphatidyl-1D-myo-inositol-4-phosphate + Pi | cytosol | 3.1.3.67 | TPTE2 or PTEN | -
MAR06551 | 1-phosphatidyl-1D-myo-inositol-4-phosphate + ATP -> ADP + H+ + phosphatidylinositol-4,5-bisphosphate | cytosol | 2.7.1.68 | PIP5K1B or PIP5K1A or PIP5KL1 or PIP5K1C | -
MAR06553 | H2O + phosphatidylinositol-4,5-bisphosphate -> 1-phosphatidyl-1D-myo-inositol-5-phosphate + Pi | cytosol | 3.1.3.78 | PIP4P2 or PIP4P1 | - Closed in the default model.
MAR06583 | 1-phosphatidyl-1D-myo-inositol-5-phosphate + H2O -> PI pool + Pi | cytosol | 3.1.3.67 | TPTE2 or PTEN | 7556092, 9367831
MAR06587 | 1-phosphatidyl-1D-myo-inositol-5-phosphate + ATP -> 1-phosphatidyl-myo-inositol-3,5-bisphosphate + ADP + H+ | cytosol | 2.7.1.137 | PIK3C3 | 9211928, 9043658, 11493657, 10358929
MAR08824 | 1-phosphatidyl-1D-myo-inositol-5-phosphate + ATP -> ADP + H+ + phosphatidylinositol-3,5-bisphosphate | cytosol | 2.7.1.137 | PIK3C3 | -
MAR06591 | H2O + phosphatidylinositol-3,5-bisphosphate -> 1-phosphatidyl-1D-myo-inositol-5-phosphate + Pi | cytosol | 3.1.3.- | MTMR7 or PHPT1 or MTMR1 or MTMR2 or MTMR8 or TNS2 or NT5DC3 or FIG4 or PLPPR5 or NT5C or SGPP1 or CTDSPL2 or PTPRQ or MTMR6 or DUSP11 or PTPDC1 or PLPP7 or SGPP2 or MTMR14 or INPPL1 or PMPCA or INPP5F or NT5M or PLPP6 or SACM1L or MDP1 | 7556092 Closed in the default model.
MAR06595 | ATP + phosphatidylinositol-3,5-bisphosphate -> ADP + H+ + phosphatidylinositol-3,4,5-trisphosphate | cytosol | 2.7.1.68 | PIP5K1B or PIP5K1A or PIP5KL1 or PIP5K1C | 9211928, 10231032, 11493657, 10358929
MAR06556 | H2O + phosphatidylinositol-3,4,5-trisphosphate -> phosphatidylinositol-4,5-bisphosphate + Pi | cytosol | 3.1.3.67 | TPTE2 or PTEN | -
MAR06555 | ATP + phosphatidylinositol-4,5-bisphosphate -> ADP + H+ + phosphatidylinositol-3,4,5-trisphosphate | cytosol | 2.7.1.153 | (PIK3CA and PIK3R1) or PIK3CB or PIK3R2 or PIK3CG or PIK3R3 or HCST or PIK3R5 or PIK3CD or PIK3R6 | - Closed in the default model.
MAR06557 | H2O + phosphatidylinositol-3,4,5-trisphosphate -> 1-phosphatidyl-1D-myo-inositol-3,4-bisphosphate + Pi | cytosol | 3.1.3.- | MTMR7 or PHPT1 or MTMR1 or MTMR2 or MTMR8 or TNS2 or NT5DC3 or FIG4 or PLPPR5 or NT5C or SGPP1 or CTDSPL2 or PTPRQ or MTMR6 or DUSP11 or PTPDC1 or PLPP7 or SGPP2 or MTMR14 or INPPL1 or PMPCA or INPP5F or ASB12 or NT5M or PLPP6 or SACM1L or MDP1 | 7556092 Closed in the default model.
MAR06592 | 1-phosphatidyl-1D-myo-inositol-3,4-bisphosphate + ATP -> ADP + H+ + phosphatidylinositol-3,4,5-trisphosphate | cytosol | 2.7.1.68 | PIP5K1B or PIP5K1A or PIP5KL1 or PIP5K1C | 9211928, 10231032, 11493657, 10358929 Closed in the default model.
MAR06558 | H2O + phosphatidylinositol-3,4,5-trisphosphate -> phosphatidylinositol-3,5-bisphosphate + Pi | cytosol | 3.1.3.67 | TPTE2 or PTEN | 7556092
MAR06559 | H2O + phosphatidylinositol-4,5-bisphosphate -> 1,2-diacylglycerol-LD-PI pool + D-myo-inositol-1,4,5-trisphosphate + H+ | cytosol | 3.1.4.11 | PLCB4 or PLCH1 or PLCD4 or PLCL1 or PLCG1 or PLCB2 or PLCE1 or PLCZ1 or PLCH2 or PLCB3 or PLCL2 or PLCD3 or PLCB1 or PLCD1 or PLCG2 or PLCXD2 | - Closed in the default model.
MAR06560 | D-myo-inositol-1,4,5-trisphosphate + H2O -> 1D-myo-inositol-1,4-bisphosphate + Pi | cytosol | 3.1.3.56 | INPP5A or INPP5K or INPP5J | - Closed in the default model.
MAR06561 | 1D-myo-inositol-1,4-bisphosphate + H2O -> 1D-myo-inositol-4-phosphate + Pi | cytosol | 3.1.3.57 | INPP1 | -
MAR06562 | 1D-myo-inositol-4-phosphate + H2O -> inositol + Pi | cytosol | 3.1.3.25 | BPNT2 or IMPA1 or IMPA2 | -
MAR08806 | 1D-myo-inositol-1,4-bisphosphate + H2O -> inositol-1-phosphate + Pi | cytosol | - | - | - Closed in the default model.
MAR06563 | ATP + D-myo-inositol-1,4,5-trisphosphate -> 1D-myo-inositol-1,3,4,5-tetrakisphosphate + ADP + H+ | cytosol | 2.7.1.127 | ITPKC or ITPKA or ITPKB | -
MAR06564 | 1D-myo-inositol-1,3,4,5-tetrakisphosphate + H2O -> D-myo-inositol-1,4,5-trisphosphate + Pi | cytosol | 3.1.3.62 | MINPP1 | -
MAR06573 | ATP + D-myo-inositol-1,4,5-trisphosphate -> 1D-myo-inositol-1,4,5,6-tetrakisphosphate + ADP + H+ | cytosol | 2.7.1.151 | IPMK | -
MAR06574 | 1D-myo-inositol-1,4,5,6-tetrakisphosphate + ATP -> 1D-myo-inositol-1,3,4,5,6-pentakisphosphate + ADP + H+ | cytosol | 2.7.1.151 | IPMK | -
MAR06576 | 1D-myo-inositol-1,3,4,5,6-pentakisphosphate + ATP -> ADP + H+ + myo-inositol-hexakisphosphate | cytosol | 2.7.1.158 | IPPK | -
MAR07652 | ATP + myo-inositol-hexakisphosphate -> 5-pp-inspP5 + ADP | cytosol | 2.7.4.21 | IP6K2 or PPIP5K2 or IP6K3 or PPIP5K1 or IP6K1 | -
MAR07655 | 5-pp-inspP5 + H2O -> H+ + myo-inositol-hexakisphosphate + Pi | cytosol | 3.6.1.52 | NUDT10 or NUDT4 or NUDT11 or NUDT3 | - Closed in the default model.
MAR07656 | 5-pp-inspP5 + ATP -> 1D-myo-inositol-bisdiphosphate-tetrakisphosphate + ADP | cytosol | 2.7.4.24 | PPIP5K2 or PPIP5K1 | -
MAR08835 | 1D-myo-inositol-bisdiphosphate-tetrakisphosphate + 2 H2O -> 1D-myo-inositol-1,3,4,5,6-pentakisphosphate + H+ + Pi + PPi | cytosol | 2.7.4.21 | IP6K2 or PPIP5K2 or IP6K3 or PPIP5K1 or IP6K1 | -
MAR10067 | 1D-myo-inositol-1,3,4,5,6-pentakisphosphate + H2O -> 1D-myo-inositol-1,4,5,6-tetrakisphosphate + Pi | cytosol | - | IPMK | -
MAR10068 | 1D-myo-inositol-1,4,5,6-tetrakisphosphate + H2O -> D-myo-inositol-1,4,5-trisphosphate + Pi | cytosol | - | - | -
MAR06565 | 1D-myo-inositol-1,3,4,5-tetrakisphosphate + H2O -> 1D-myo-inositol-1,3,4-trisphosphate + Pi | cytosol | 3.1.3.56, 3.1.3.86 | INPP5A or INPP5K or INPP5D or INPP5J | -
MAR06566 | 1D-myo-inositol-1,3,4-trisphosphate + ATP -> 1D-myo-inositol-1,3,4,5-tetrakisphosphate + ADP + H+ | cytosol | 2.7.1.159 | ITPK1 | -
MAR06567 | 1D-myo-inositol-1,3,4-trisphosphate + ATP -> 1D-myo-inositol-1,3,4,6-tetrakisphosphate + ADP + H+ | cytosol | 2.7.1.159 | ITPK1 | -
MAR06568 | 1D-myo-inositol-1,3,4,6-tetrakisphosphate + ATP -> 1D-myo-inositol-1,3,4,5,6-pentakisphosphate + ADP + H+ | cytosol | 2.7.1.140 | IPMK | -
MAR06569 | 1D-myo-inositol-1,3,4-trisphosphate + H2O -> 1D-myo-inositol-3,4-bisphosphate + Pi | cytosol | 3.1.3.57 | INPP1 | -
MAR06570 | 1D-myo-inositol-3,4-bisphosphate + H2O -> 1D-myo-inositol-3-phosphate + Pi | cytosol | 3.1.3.66 | INPP4A or INPP4B | -
MAR08801 | 1D-myo-inositol-1,3,4-trisphosphate + H2O -> inositol-1,3-bisphosphate + Pi | cytosol | - | - | -
MAR08802 | H2O + inositol-1,3-bisphosphate -> inositol-1-phosphate + Pi | cytosol | - | MTM1 | -
MAR08822 | 1-phosphatidyl-1D-myo-inositol-4-phosphate + H2O -> 1,2-diacylglycerol-LD-PI pool + 1D-myo-inositol-1,4-bisphosphate + H+ | cytosol | 3.1.4.11 | PLCB4 or PLCH1 or PLCD4 or PLCL1 or PLCG1 or PLCB2 or PLCE1 or PLCZ1 or PLCH2 or PLCB3 or PLCL2 or PLCD3 or PLCB1 or PLCD1 or PLCG2 or PLCXD2 | - Closed in the default model.
MAR08815 | 1-phosphatidyl-1D-myo-inositol-3-phosphate + ATP -> ADP + H+ + phosphatidylinositol-3,5-bisphosphate | cytosol | 2.7.1.68 | PIP5K1B or PIP5K1A or PIP5KL1 or PIP5K1C | - Closed in the default model.
MAR06580 | ATP + PI pool -> 1-phosphatidyl-1D-myo-inositol-5-phosphate + ADP + H+ | Golgi apparatus | 2.7.1.68 | PIP5K1B or PIP5K1A or PIP5KL1 or PIP5K1C | 9211928, 10231032, 11493657, 10358929
MAR06584 | 1-phosphatidyl-1D-myo-inositol-5-phosphate + H2O -> PI pool + Pi | Golgi apparatus | 3.1.3.67 | TPTE2 or PTEN | 7556092, 9367831
MAR06581 | ATP + PI pool -> 1-phosphatidyl-1D-myo-inositol-5-phosphate + ADP + H+ | endoplasmic reticulum | 2.7.1.68 | PIP5K1B or PIP5K1A or PIP5KL1 or PIP5K1C | 9211928, 10231032, 11493657, 10358929
MAR06585 | 1-phosphatidyl-1D-myo-inositol-5-phosphate + H2O -> PI pool + Pi | endoplasmic reticulum | 3.1.3.67 | TPTE2 or PTEN | 7556092, 9367831
MAR08799 | 1D-myo-inositol-1,3,4,5-tetrakisphosphate + ATP -> 1D-myo-inositol-1,3,4,5,6-pentakisphosphate + ADP + H+ | nucleus | 2.7.1.151 | IPMK | -
MAR08803 | 1D-myo-inositol-1,4,5,6-tetrakisphosphate + ATP -> 1D-myo-inositol-1,3,4,5,6-pentakisphosphate + ADP + H+ | nucleus | 2.7.1.151 | IPMK | -
MAR08804 | ATP + D-myo-inositol-1,4,5-trisphosphate -> 1D-myo-inositol-1,4,5,6-tetrakisphosphate + ADP + H+ | nucleus | 2.7.1.151 | IPMK | -
MAR08805 | ATP + D-myo-inositol-1,4,5-trisphosphate -> 1D-myo-inositol-1,3,4,5-tetrakisphosphate + ADP + H+ | nucleus | 2.7.1.151 | IPMK | -
MAR08807 | H2O + phosphatidylinositol-3,4,5-trisphosphate -> phosphatidylinositol-4,5-bisphosphate + Pi | nucleus | 3.1.3.67 | PTEN | -
MAR08816 | ATP + phosphatidylinositol-4,5-bisphosphate -> ADP + H+ + phosphatidylinositol-3,4,5-trisphosphate | nucleus | - | PIK3CB or PIK3CG or PIK3CA or PIK3CD | -
MAR08808 | H2O + phosphatidylinositol-3,4,5-trisphosphate -> 1-phosphatidyl-1D-myo-inositol-3,4-bisphosphate + Pi | nucleus | - | INPPL1 or INPP5D | -
MAR08809 | 1-phosphatidyl-1D-myo-inositol-3,4-bisphosphate + H2O -> 1-phosphatidyl-1D-myo-inositol-4-phosphate + Pi | nucleus | - | MTM1 | -
MAR08819 | 1-phosphatidyl-1D-myo-inositol-4-phosphate + ATP -> 1-phosphatidyl-1D-myo-inositol-3,4-bisphosphate + ADP + H+ | nucleus | - | (PIK3C2A and PIK3C2B) or PIK3C2G | -
MAR08810 | 1-phosphatidyl-1D-myo-inositol-3,4-bisphosphate + H2O -> 1-phosphatidyl-1D-myo-inositol-3-phosphate + Pi | nucleus | - | INPP4A or INPP4B | -
MAR08812 | 1-phosphatidyl-1D-myo-inositol-3-phosphate + H2O -> PI pool + Pi | nucleus | - | MTM1 | -
MAR08829 | ATP + PI pool -> 1-phosphatidyl-1D-myo-inositol-3-phosphate + ADP + H+ | nucleus | - | PIK3C3 | -
MAR08814 | 1-phosphatidyl-1D-myo-inositol-3-phosphate + ATP -> 1-phosphatidyl-1D-myo-inositol-3,4-bisphosphate + ADP + H+ | nucleus | - | PIP5K1B or PIP5K1A or PIP5KL1 or PIP5K1C | - Closed in the default model.
MAR08811 | 1-phosphatidyl-1D-myo-inositol-3,4-bisphosphate + ATP -> ADP + H+ + phosphatidylinositol-3,4,5-trisphosphate | nucleus | - | PIP5K1B or PIP5K1A or PIP5KL1 or PIP5K1C | -
MAR08830 | ATP + PI pool -> 1-phosphatidyl-1D-myo-inositol-4-phosphate + ADP + H+ | nucleus | - | PI4K2B or PI4KB or PI4K2A or PI4KA | -
MAR08820 | 1-phosphatidyl-1D-myo-inositol-4-phosphate + H2O -> PI pool + Pi | nucleus | - | - | - Closed in the default model.
MAR08831 | ATP + PI pool -> 1-phosphatidyl-1D-myo-inositol-5-phosphate + ADP + H+ | nucleus | - | PIP5K1B or PIP5K1A or PIP5KL1 or PIP5K1C | -
MAR08826 | 1-phosphatidyl-1D-myo-inositol-5-phosphate + ATP -> ADP + H+ + phosphatidylinositol-4,5-bisphosphate | nucleus | - | PIP4K2A or PIP4K2C or PIP4K2B | -
MAR08817 | H2O + phosphatidylinositol-4,5-bisphosphate -> 1-phosphatidyl-1D-myo-inositol-4-phosphate + Pi | nucleus | - | SYNJ2 or OCRL or INPP5E or SYNJ1 or INPP5B | -
MAR08821 | 1-phosphatidyl-1D-myo-inositol-4-phosphate + ATP -> ADP + H+ + phosphatidylinositol-4,5-bisphosphate | nucleus | - | PIP5K1B or PIP5K1A or PIP5KL1 or PIP5K1C | - Closed in the default model.
MAR08818 | H2O + phosphatidylinositol-4,5-bisphosphate -> D-myo-inositol-1,4,5-trisphosphate + H+ + 1,2-diacylglycerol-LD-PI pool | nucleus | 3.1.4.11 | PLCB4 or PLCD4 or PLCG1 or PLCB2 or PLCE1 or PLCZ1 or PLCB3 or PLCD3 or PLCB1 or PLCD1 or PLCG2 | -
MAR08823 | 1-phosphatidyl-1D-myo-inositol-4-phosphate + H2O -> 1D-myo-inositol-1,4-bisphosphate + H+ + 1,2-diacylglycerol-LD-PI pool | nucleus | 3.1.4.11 | PLCB1 | -
MAR08833 | H2O + PI pool -> H+ + inositol-1-phosphate + 1,2-diacylglycerol-LD-PI pool | nucleus | 3.1.4.11 | PLCB1 | -